Pyruvate metabolism in Photobacterium leiognathi ATCC 25521
Subsystem of EMBL GEMs Photobacterium leiognathi ATCC 25521, a genome-scale metabolic model of Photobacterium leiognathi ATCC 25521. It holds 12 reactions and 15 genes.
The model file names no subsystems; reactions are grouped by the subsystem or pathway that their identifiers have in BiGG, VMH, KEGG or MetaCyc, so a group may be only a fragment of its pathway.

1. Acetate kinase (ACKr), EC 2.7.2.15
   Acetate + ATP <-> Acetyl phosphate + ADP  (cytosol)
   Genes: WP_008987724.1 or WP_045065479.1

2. Phosphotransacetylase (PTAr), EC 2.3.1.8
   Acetyl-CoA + Phosphate <-> Acetyl phosphate + CoA  (cytosol)
   Genes: WP_043128601.1

3. Acetyl-CoA synthetase (ACS), EC 6.2.1.1
   Acetate + ATP + CoA -> Acetyl-CoA + AMP + Diphosphate  (cytosol)
   Genes: WP_045063748.1 or WP_045065575.1

4. Acetaldehyde dehydrogenase (acetylating) (ACALD), EC 1.2.1.10
   Acetaldehyde + CoA + NAD+ <-> Acetyl-CoA + H+ + NADH  (cytosol)
   Genes: WP_045063964.1

5. Acetaldehyde dehydrogenase (ADHEr)
   Acetyl-CoA + 2 H+ + 2 NADH -> CoA + Ethanol + 2 NAD+  (cytosol)
   Genes: WP_045063964.1

6. Alcohol dehydrogenase (ethanol) (ALCD2x), EC 1.1.1.71
   Ethanol + NAD+ <-> Acetaldehyde + H+ + NADH  (cytosol)
   Genes: WP_008988296.1 or WP_042117060.1 or WP_045062167.1 or WP_045063964.1

7. Alcohol dehydrogenase  reverse rxn  acetaldehyde   ethanol (ALCD2ir), EC 1.1.1.71
   Acetaldehyde + H+ + NADH -> Ethanol + NAD+  (cytosol)
   Genes: WP_008988296.1 or WP_045062167.1

8. Aldose reductase (acetol) (ALR3)
   Acetol + H+ + NADPH -> (S)-Propane-1,2-diol + NADP+  (cytosol)

9. D-lactate dehydrogenase (LDH_D), EC 1.1.1.28
   D-Lactate + NAD+ <-> H+ + NADH + Pyruvate  (cytosol)
   Genes: WP_045065402.1

10. Pyruvate formate lyase (PFL), EC 2.3.1.54
   CoA + Pyruvate -> Acetyl-CoA + Formate  (cytosol)
   Genes: WP_008988465.1 or WP_023931448.1 or (WP_008988465.1 and WP_045063643.1) or (WP_023931448.1 and WP_045063643.1) or (WP_008988465.1 and WP_023931448.1 and WP_045063643.1)

11. Pyruvate synthase (POR5)
   CoA + 2 Flavodoxin semi oxidized + Pyruvate -> Acetyl-CoA + CO2 + 2 Flavodoxin reduced + H+  (cytosol)
   Genes: WP_045062915.1

12. Oxaloacetate decarboxylase (OAADC), EC 4.1.1.3
   H+ + Oxaloacetate -> CO2 + Pyruvate  (cytosol)
   Genes: WP_008987797.1